Path2Models BMID000000141260: Zeatin biosynthesis
Organism: Methylocella silvestris (strain BL2 / DSM 15510 / NCIMB 13906)
1 reaction and 1 gene.
The model assigns no subsystems; reactions are grouped by the KEGG pathway of their KEGG reaction, so a group may be only a fragment of its pathway. Arrows are two-way because the pipeline did not curate directions.

1. delta2-isopentenyl-diphosphate:tRNA isopentenyltransferase (MNXR59223_i), EC 2.5.1.75, 2.5.1.8
   Dimethylallyl diphosphate + polynucleotide <=> diphosphate(3-) + tRNA containing 6-isopentenyladenosine  (intracellular)
   Genes: Msil_3224